342002.0 (lanl/friendlyNets): Pyrimidine metabolism
Organism: Mycobacterium arupense
38 reactions and 27 genes.
The model file names no subsystems; reactions are grouped by the subsystem or pathway that their identifiers have in BiGG, VMH, KEGG or MetaCyc, so a group may be only a fragment of its pathway.

1. ATP:2'-deoxy-5-hydroxymethylcytidine-5'-diphosphate phosphotransferase, EC 2.7.4.6
   2'-Deoxy-5-hydroxymethylcytidine-5'-diphosphate + ATP -> 2'-Deoxy-5-hydroxymethylcytidine-5'-triphosphate + ADP  (cytosol)
   Genes: WP_046187683.1

2. 2'-Deoxycytidine 5'-monophosphate phosphohydrolase, EC 3.1.3.-, 3.1.3.5
   dCMP + H2O -> Deoxycytidine + Phosphate  (cytosol)
   Genes: WP_276037687.1 or WP_046190620.1

3. Deoxycytidine aminohydrolase, EC 3.5.4.14, 3.5.4.5
   H2O + H+ + Deoxycytidine -> Deoxyuridine + NH3  (cytosol)
   Genes: WP_046190951.1

4. deoxyuridine:orthophosphate 2-deoxy-D-ribosyltransferase, EC 2.4.2.1, 2.4.2.23, 2.4.2.3
   Phosphate + Deoxyuridine <-> Uracil + deoxyribose-1-phosphate  (cytosol)
   Genes: WP_046190952.1 or WP_198528294.1

5. UMP:diphosphate phospho-alpha-D-ribosyltransferase, EC 2.4.2.9
   Uracil + PRPP -> PPi + H+ + UMP  (cytosol)
   Genes: WP_046188017.1 and WP_276037531.1

6. Uridine 5'-monophosphate phosphohydrolase, EC 3.1.3.5
   H2O + UMP -> Uridine + Phosphate  (cytosol)
   Genes: WP_276037687.1 or WP_046190620.1

7. Uridine:phosphate alpha-D-ribosyltransferase, EC 2.4.2.2, 2.4.2.3
   Phosphate + Uridine <-> Uracil + Ribose 1-phosphate  (cytosol)
   Genes: WP_046190952.1

8. Cytidine:orthophosphate alpha-D-ribosyltransferase, EC 2.4.2.2
   Phosphate + Cytidine <-> Cytosine + Ribose 1-phosphate  (cytosol)
   Genes: WP_046190952.1

9. UTP:uridine 5'-phosphotransferase, EC 2.7.1.48
   UTP + Uridine -> UDP + H+ + UMP  (cytosol)

10. ATP:UMP phosphotransferase, EC 2.7.4.14, 2.7.4.22, 2.7.4.4
   ATP + H+ + UMP <-> UDP + ADP  (cytosol)
   Genes: WP_046188523.1

11. thymidine:phosphate deoxy-alpha-D-ribosyltransferase, EC 2.4.2.2, 2.4.2.4
   Thymidine + Phosphate <-> Thymine + deoxyribose-1-phosphate  (cytosol)
   Genes: WP_046190952.1

12. Orotidine-5'-phosphate:diphosphate phospho-alpha-D-ribosyl-transferase, EC 2.4.2.10
   PRPP + Orotate -> Orotidylic acid + PPi + H+  (cytosol)
   Genes: WP_276037714.1

13. orotidine-5'-phosphate carboxy-lyase (UMP-forming), EC 4.1.1.23
   H+ + Orotidylic acid -> CO2 + UMP  (cytosol)

14. (S)-Dihydroorotate amidohydrolase, EC 3.5.2.3
   H2O + S-Dihydroorotate <-> N-Carbamoyl-L-aspartate + H+  (cytosol)
   Genes: WP_276037488.1

15. Cytidine-5'-monophosphate phosphohydrolase, EC 3.1.3.5, 3.1.3.91
   H2O + CMP -> Cytidine + Phosphate  (cytosol)
   Genes: WP_276037687.1 or WP_046190620.1

16. Cytidine aminohydrolase, EC 3.5.4.5
   H2O + H+ + Cytidine -> NH3 + Uridine  (cytosol)
   Genes: WP_046190951.1

17. P1,P4-bis(5'-uridyl)-tetraphosphate uridylohydrolase, EC 3.6.1.17
   UppppU + H2O -> UTP + H+ + UMP  (cytosol)
   Genes: WP_046191316.1

18. Uridine triphosphate pyrophosphohydrolase, EC 3.6.1.19, 3.6.1.8
   H2O + UTP -> PPi + 2 H+ + UMP  (cytosol)
   Genes: WP_046191497.1

19. UTP:L-glutamine amido-ligase (ADP-forming), EC 6.3.4.2
   H2O + ATP + L-Glutamine + UTP -> CTP + ADP + Phosphate + L-Glutamate + 2 H+  (cytosol)
   Genes: WP_046190393.1

20. ATP:CDP phosphotransferase, EC 2.7.4.6
   ATP + CDP <-> ADP + CTP  (cytosol)
   Genes: WP_046187683.1

21. CTP diphosphohydrolase (diphosphate-forming), EC 3.6.1.-, 3.6.1.65, 3.6.1.8
   H2O + CTP -> PPi + CMP + 2 H+  (cytosol)
   Genes: WP_046191497.1

22. UTP:ammonia ligase(ADP-forming), EC 6.3.4.2
   ATP + NH3 + UTP -> ADP + Phosphate + CTP + 2 H+  (cytosol)
   Genes: WP_046190393.1

23. ATP:UDP phosphotransferase, EC 2.7.4.6
   ATP + UDP <-> ADP + UTP  (cytosol)
   Genes: WP_046187683.1

24. hydrogen-carbonate:L-glutamine amido-ligase (ADP-forming, carbamate-phosphorylating), EC 6.3.5.5
   H2O + 2 ATP + L-Glutamine + H2CO3 -> 2 ADP + Phosphate + L-Glutamate + 2 H+ + Carbamoylphosphate  (cytosol)
   Genes: WP_046188022.1 and WP_046188021.1

25. Carbamoyl-phosphate:L-aspartate carbamoyltransferase, EC 2.1.3.2
   L-Aspartate + Carbamoylphosphate -> Phosphate + H+ + N-Carbamoyl-L-aspartate  (cytosol)
   Genes: WP_046188018.1

26. ATP:dCDP phosphotransferase, EC 2.7.4.6
   dCDP + ATP <-> dCTP + ADP  (cytosol)
   Genes: WP_046187683.1

27. dCTP aminohydrolase (dUMP-forming), EC 3.5.4.30
   2 H2O + dCTP -> dUMP + PPi + NH3 + H+  (cytosol)
   Genes: WP_275985687.1

28. ATP:dUMP phosphotransferase, EC 2.7.4.4, 2.7.4.9
   ATP + H+ + dUMP <-> ADP + dUDP  (cytosol)
   Genes: WP_276037613.1

29. ATP:dUDP phosphotransferase, EC 2.7.4.6
   dUDP + ATP <-> dUTP + ADP  (cytosol)
   Genes: WP_046187683.1

30. dUTP nucleotidohydrolase, EC 3.6.1.19, 3.6.1.23
   H2O + dUTP -> PPi + 2 H+ + dUMP  (cytosol)
   Genes: WP_276037303.1

31. 2'-Deoxyuridine 5'-monophosphate phosphohydrolase, EC 3.1.3.5
   H2O + dUMP -> Phosphate + Deoxyuridine  (cytosol)
   Genes: WP_276037687.1 or WP_046190620.1

32. 5,10-Methylenetetrahydrofolate:dUMP C-methyltransferase, EC 2.1.1.45
   5-10-Methylenetetrahydrofolate + dUMP -> dTMP + Dihydrofolate  (cytosol)
   Genes: WP_276037306.1

33. Thymidylate 5'-phosphohydrolase, EC 3.1.3.35, 3.1.3.5
   dTMP + H2O -> Phosphate + Thymidine  (cytosol)
   Genes: WP_276037687.1 or WP_046190620.1

34. ATP:dTMP phosphotransferase, EC 2.7.4.12, 2.7.4.13, 2.7.4.9
   ATP + H+ + dTMP <-> ADP + dTDP  (cytosol)
   Genes: WP_276037613.1

35. ATP:dTDP phosphotransferase, EC 2.7.4.6
   ATP + dTDP <-> ADP + TTP  (cytosol)
   Genes: WP_046187683.1

36. 2'-Deoxycytidine diphosphate:oxidized-thioredoxin 2'-oxidoreductase, EC 1.17.4.1
   CDP + trdrd -> H2O + dCDP + trdox  (cytosol)
   Genes: WP_276037837.1 and WP_046187700.1 and WP_046187701.1

37. NADPH:oxidized-thioredoxin oxidoreductase, EC 1.6.4.5, 1.8.1.9
   NADPH + H+ + trdox <-> NADP + trdrd  (cytosol)
   Genes: WP_046188292.1 or WP_046190105.1 or WP_046188293.1

38. 2'-Deoxyuridine 5'-diphosphate:oxidized-thioredoxin 2'-oxidoreductase, EC 1.17.4.1
   UDP + trdrd -> H2O + dUDP + trdox  (cytosol)
   Genes: WP_276037837.1 and WP_046187700.1 and WP_046187701.1

Genes: WP_046187683.1, WP_276037687.1, WP_046190620.1, WP_276037714.1, WP_276037488.1, WP_046191497.1, WP_046190952.1, WP_046188017.1, WP_276037531.1, WP_046190393.1, WP_046188018.1, WP_046191316.1, WP_046188022.1, WP_046188021.1, WP_275985687.1, WP_276037613.1, WP_046190951.1, WP_276037837.1, WP_046187700.1, WP_046187701.1, WP_046188523.1, WP_198528294.1, WP_276037303.1, WP_046188292.1, WP_046190105.1, WP_046188293.1, WP_276037306.1